203.100 (emmamglass/PATHGENN): Phenylalanine metabolism
Organism: Campylobacter rectus
10 reactions and 13 genes.
The model file names no subsystems; reactions are grouped by the subsystem or pathway that their identifiers have in BiGG, VMH, KEGG or MetaCyc, so a group may be only a fragment of its pathway.
The model names genes by KEGG entries, such as lagg:B0E33_10030. These are probably homologs, not this organism's own genes.

1. 2-phenylacetamide amidohydrolase, EC 3.5.1.4
   H+ + 2-Phenylacetamide + H2O <=> PACT + NH3  (cytosol)
   Genes: lagg:B0E33_10030

2. Phenylacetate-Coa Ligase, EC 6.2.1.30
   ATP + CoA + PACT => Phenylacetyl-CoA + PPi + AMP + 2 H+  (cytosol)
   Genes: dalk:DSCA_28400 or dov:DSCO28_35770 or dba:Dbac_1405

3. phenylacetyl-CoA:quinone oxidoreductase, EC 1.17.5.1
   H2O + 2 Chinone + Phenylacetyl-CoA <=> Phenylglyoxylyl-CoA + 2 Quinol  (cytosol)
   Genes: shd:SUTH_01621 or tak:Tharo_1296 or azr:CJ010_12710

4. phenylglyoxylyl-CoA hydrolase, EC 3.1.2.25
   H2O + Phenylglyoxylyl-CoA => Benzoylformate + CoA + H+  (cytosol)
   Genes: shd:SUTH_01621 or tak:Tharo_1296 or azr:CJ010_12710

5. 2-hydroxy-6-ketononotrienedioate hydrolase, EC 3.7.1.-, 3.7.1.14
   2-Hydroxy-6-ketononatrienedioate + H2O => Oxopent-4-enoate + H+ + Fumarate  (cytosol)
   Genes: crx:CRECT_1183

6. 2-Hydroxy-6-Oxonona-2,4-Diene-1,9-Dioate Succinylhydrolase, EC 3.7.1.-, 3.7.1.14
   2-Hydroxy-6-oxonona-2,4-diene-1,9-dioate + H2O => Succinate + H+ + Oxopent-4-enoate  (cytosol)
   Genes: crx:CRECT_1183

7. 2,3-Dehydroadipyl-Coa Hydratase, EC 4.2.1.17
   (3S)-3-Hydroxyadipyl-CoA <=> 5-Carboxy-2-pentenoyl-CoA + H2O  (cytosol)
   Genes: cij:WG74_03375

8. N-Benzoylglycine amidohydrolase, EC 3.5.1.32
   Hippurate + H2O <=> Glycine + Benzoate  (cytosol)
   Genes: psem:TO66_03785

9. Phenylalanine Transaminase, EC 2.6.1.1, 2.6.1.5, 2.6.1.57
   L-Glutamate + Phenylpyruvate <=> 2-Oxoglutarate + L-Phenylalanine  (cytosol)
   Genes: crx:CRECT_2083 or crx:CRECT_1133

10. D-Phenylalanine:2-oxoglutarate aminotransferase, EC 2.6.1.21
   D-Phenylalanine + 2-Oxoglutarate <=> Phenylpyruvate + D-Glutamate  (cytosol)
   Genes: crx:CRECT_0986

Genes: lagg:B0E33_10030, dalk:DSCA_28400, dov:DSCO28_35770, dba:Dbac_1405, crx:CRECT_1183, cij:WG74_03375, crx:CRECT_2083, crx:CRECT_1133, crx:CRECT_0986, shd:SUTH_01621, tak:Tharo_1296, azr:CJ010_12710, psem:TO66_03785